Reactions with no subsystem in Helicobacter pylori Hp P 3b
Subsystem of AGORA2 Helicobacter pylori Hp P 3b, a genome-scale metabolic model of Helicobacter pylori Hp P 3b, version 2.01. It holds 1 reaction.

reaction | equation | compartment | EC | gene rule | PMID
bio1 | 0.0030965 10-Formyltetrahydrofolate + 0.0030965 2-Demethylmenaquinone 8 + 0.0030965 5-Methyltetrahydrofolate + 0.0030965 acyl carrier protein + 0.025011 Peptidoglycan polymer (n subunits) + 0.0030965 Adenosylcobalamin + 0.42793 L-alanine + 0.0030965 S-Adenosyl-L-methionine + 0.2467 L-arginine + 0.20083 L-asparagine + 0.20083 L-aspartate + 40.1102 ATP + 0.0030965 calcium(2+) + 0.0030965 Chloride + 0.010648 cardiolipin (tetraoctadecanoyl, n-C18:0) + 0.010648 cardiolipin (14-methyl-hexadecanoyl, anteiso-C17) + 0.010648 cardiolipin (15-methyl-hexadecanoyl, iso-C17) + 0.0030965 CoA + 0.0030965 Co2+ + 0.025011 core oligosaccharide lipid A + 0.084104 CTP + 0.0030965 Cu2+ + 0.076147 L-cysteine + 0.019483 dATP + 0.012562 dCTP + 0.012562 dGTP + DNA replication + 0.02504 dTDP-L-rhamnose + 0.019483 dTTP + 0.0030965 FAD + 0.0030965 Fe2+ + 0.0030965 Fe3+ + 0.21909 L-glutamine + 0.21909 L-glutamate + 0.50987 Glycine + 0.0030965 Reduced glutathione + 0.13541 GTP + 35.5403 H2O + 0.079264 L-histidine + 0.2418 L-isoleucine + 0.0030965 potassium + 0.02504 KDO(2)-lipid IV(A) with laurate + 0.37539 L-leucine + 0.28544 L-lysine + 0.1278 L-methionine + 0.0030965 magnesium + 0.0030965 Mn2+ + 0.0030965 Menaquinone 8 + 0.0030965 NAD+ + 0.0030965 NADP+ + 0.010648 phosphatidylethanolamine (dioctadecanoyl, n-C18:0) + 0.010648 Phosphatidylethanolamine (14-methyl-hexadecanoyl, anteiso-C17) + 0.010648 Phosphatidylethanolamine (15-methyl-hexadecanoyl, iso-C17) + 0.010648 Phosphatidylglycerol (dioctadecanoyl, n-C18:0) + 0.010648 Phosphatidylglycerol (14-methyl-hexadecanoyl, anteiso-C17) + 0.010648 Phosphatidylglycerol (15-methyl-hexadecanoyl, iso-C17) + 0.15452 L-phenylalanine + 0.0030965 Protoheme + 0.18435 L-proline + Protein biosynthesis + 0.0030965 Putrescine + 0.0030965 Pyridoxal 5-phosphate + 0.0030965 Ubiquinone-8 + 0.0030965 Riboflavin + RNA transcription + 0.17946 L-serine + 0.0030965 Siroheme + 0.0030965 sulfate + 0.0030965 Spermidine + 0.0030965 5,6,7,8-Tetrahydrofolate + 0.0030965 Thiamine diphosphate + 0.21107 L-threonine + 0.047202 L-tryptophan + 0.12068 L-tyrosine + 0.025011 Undecaprenyl diphosphate + 0.090832 UTP + 0.35223 L-valine + 0.0030965 Zinc → 0.025011 Peptidoglycan polymer (n-1 subunits) + 40 ADP + 0.0030965 apoprotein + Produced biomass + 0.0030965 Cobinamide + 0.0030965 5,6-Dimethylbenzimidazole + 40 H+ + 39.9969 phosphate + 0.48461 Diphosphate | cytoplasm | - | - | -